Path2Models BMID000000141256: Biosynthesis of unsaturated fatty acids
Organism: Burkholderia sp. CCGE1001
9 reactions and 25 genes.
The model assigns no subsystems; reactions are grouped by the KEGG pathway of their KEGG reaction, so a group may be only a fragment of its pathway. Arrows are two-way because the pipeline did not curate directions.

reaction | equation | compartment | EC | gene rule | PMID
R07764 | H2O + (2E)-Octadecenoyl-[acp] ⇌ 3-Hydroxyoctadecanoyl-[acp] | intracellular | 4.2.1.134 | BC1001_2153 or BC1001_3442 | -
R07763 | H(+) + 3-Oxostearoyl-[acp] + NADPH ⇌ 3-Hydroxyoctadecanoyl-[acp] + NADP(+) | intracellular | 1.1.1.100 | BC1001_0554 or BC1001_0858 or BC1001_1012 or BC1001_1042 or BC1001_1232 or BC1001_1425 or BC1001_1570 or BC1001_2547 or BC1001_2680 or BC1001_3439 or BC1001_3866 | -
R07759 | H(+) + 3-oxooctadecanoyl-CoA(4-) + NADPH ⇌ 3-hydroxyoctadecanoyl-CoA(4-) + NADP(+) | intracellular | 1.1.1.-, 1.1.1.211, 1.1.1.330 | BC1001_0554 or BC1001_0858 or BC1001_1012 or BC1001_1042 or BC1001_1232 or BC1001_1425 or BC1001_1570 or BC1001_2547 or BC1001_2680 or BC1001_3439 or BC1001_3866 | -
R07762 | CO(2) + 3-Oxostearoyl-[acp] + holo-[acyl-carrier protein] ⇌ carboxyacetyl-[acyl-carrier protein] + palmitoyl-[acyl-carrier protein] | intracellular | 2.3.1.179, 2.3.1.199, 2.3.1.41 | BC1001_2545 or BC1001_2679 or BC1001_2678 or BC1001_2682 | -
Palmitoyl-CoA hydrolase | H2O + palmitoyl-CoA ⇌ H(+) + palmitate + CoA | intracellular | 3.1.2.2, 3.1.2.22 | BC1001_0382 or BC1001_1699 or BC1001_1422 or BC1001_3121 | -
Stearoyl-CoA hydrolase | H2O + stearoyl-CoA(4-) ⇌ H(+) + CoA + stearate | intracellular | 3.1.2.2, 3.1.2.20 | BC1001_1699 | -
Acyl-[acyl-carrier-protein],hydrogen-donor:oxygen oxidoreductase | Oleoyl-[acyl-carrier protein] + 2 H2O + an oxidized electron acceptor ⇌ Octadecanoyl-[acyl-carrier protein] + AH2 + dioxygen | intracellular | 1.14.19.2 | BC1001_2800 | -
steroyl-CoA,hydrogen-donor:oxygen oxidoreductase | 2 H(+) + 2 ferrocytochrome b5 + stearoyl-CoA(4-) + dioxygen ⇌ 2 ferricytochrome b5 + 2 H2O + oleoyl-CoA(4-) | intracellular | 1.14.19.1 | BC1001_2800 or MetaCyc_GI28_3963_MONOMER or MetaCyc_GI28_2027_MONOMER or MetaCyc_GI28_2849_MONOMER | -
Oleoyl-CoA hydrolase | H2O + oleoyl-CoA(4-) ⇌ H(+) + CoA + oleate | intracellular | 3.1.2.-, 3.1.2.2, 3.1.2.20 | BC1001_1699 | -